Pathway: Citrate cycle (TCA cycle) - Haemophilus influenzae PittEE (nontypeable)
KEGG pathway hip00020
Organism: Haemophilus influenzae PittEE (nontypeable) (Prokaryotes > Bacteria > other Gammaproteobacteria > Haemophilus)
Genes are placed on KEGG's reference pathway by orthology. The organism may not use every step.
Class: Metabolism > Carbohydrate metabolism

Citrate cycle, second carbon oxidation, 2-oxoglutarate => oxaloacetate (module M00011, complete in this genome)
(1) 2-Oxoglutarate + Enzyme N6-(lipoyl)lysine => [Dihydrolipoyllysine-residue succinyltransferase] S-succinyldihydrolipoyllysine. 2-Oxoglutarate + Thiamin diphosphate <=> 3-Carboxy-1-hydroxypropyl-ThPP + CO2 (R00621, EC 1.2.4.2). Catalysed by 2-oxoglutarate dehydrogenase E1 component: CGSHiEE_03740. Then: 3-Carboxy-1-hydroxypropyl-ThPP + Enzyme N6-(lipoyl)lysine <=> [Dihydrolipoyllysine-residue succinyltransferase] S-succinyldihydrolipoyllysine + Thiamin diphosphate (R03316, EC 1.2.4.2). Catalysed by 2-oxoglutarate dehydrogenase E1 component: CGSHiEE_03740. Alternatively: 2-Oxoglutarate + Enzyme N6-(lipoyl)lysine <=> [Dihydrolipoyllysine-residue succinyltransferase] S-succinyldihydrolipoyllysine + CO2 (R01700, EC 1.2.4.2). Catalysed by 2-oxoglutarate dehydrogenase E1 component: CGSHiEE_03740.
(2) [Dihydrolipoyllysine-residue succinyltransferase] S-succinyldihydrolipoyllysine <=> Succinyl-CoA + Enzyme N6-(dihydrolipoyl)lysine. Succinyl-CoA + Enzyme N6-(dihydrolipoyl)lysine <=> CoA + [Dihydrolipoyllysine-residue succinyltransferase] S-succinyldihydrolipoyllysine (R02570, EC 2.3.1.61). Catalysed by 2-oxoglutarate dehydrogenase E2 component (dihydrolipoamide succinyltransferase): kgd (CGSHiEE_03745).
(3) Enzyme N6-(dihydrolipoyl)lysine <=> Enzyme N6-(lipoyl)lysine. Enzyme N6-(dihydrolipoyl)lysine + NAD+ <=> Enzyme N6-(lipoyl)lysine + NADH + H+ (R07618, EC 1.8.1.4). Catalysed by dihydrolipoyl dehydrogenase: CGSHiEE_03895.
(4) Succinyl-CoA <=> Succinate. ATP + Succinate + CoA <=> ADP + Orthophosphate + Succinyl-CoA (R00405, EC 6.2.1.5). Catalysed by succinyl-CoA synthetase alpha subunit: CGSHiEE_06055; succinyl-CoA synthetase beta subunit: cysB (CGSHiEE_06060).
(5) Succinate <=> Fumarate. Quinone + Succinate <=> Hydroquinone + Fumarate (R02164, EC 1.3.5.1). Catalysed by succinate dehydrogenase flavoprotein subunit: CGSHiEE_07885; succinate dehydrogenase iron-sulfur subunit: CGSHiEE_07890; succinate dehydrogenase subunit C: CGSHiEE_07895; succinate dehydrogenase subunit D: CGSHiEE_07900.
(6) Fumarate <=> (S)-Malate. (S)-Malate <=> Fumarate + H2O (R01082, EC 4.2.1.2). Catalysed by fumarate hydratase, class II: CGSHiEE_04570.
(7) (S)-Malate <=> Oxaloacetate. (S)-Malate + NAD+ <=> Oxaloacetate + NADH + H+ (R00342, EC 1.1.1.37). Catalysed by malate dehydrogenase: CGSHiEE_05985.

Pyruvate oxidation, pyruvate => acetyl-CoA (module M00307, complete in this genome)
(1) Pyruvate + Thiamin diphosphate => 2-(alpha-Hydroxyethyl)thiamine diphosphate. Pyruvate + Thiamin diphosphate <=> 2-(alpha-Hydroxyethyl)thiamine diphosphate + CO2 (R00014, EC 1.2.4.1). Catalysed by pyruvate dehydrogenase E1 component: aceE (CGSHiEE_03905).
(2) 2-(alpha-Hydroxyethyl)thiamine diphosphate + Enzyme N6-(lipoyl)lysine <=> [Dihydrolipoyllysine-residue acetyltransferase] S-acetyldihydrolipoyllysine + Thiamin diphosphate (R03270, EC 1.2.4.1). Catalysed by pyruvate dehydrogenase E1 component: aceE.
(3) [Dihydrolipoyllysine-residue acetyltransferase] S-acetyldihydrolipoyllysine <=> Acetyl-CoA + Enzyme N6-(dihydrolipoyl)lysine. Acetyl-CoA + Enzyme N6-(dihydrolipoyl)lysine <=> CoA + [Dihydrolipoyllysine-residue acetyltransferase] S-acetyldihydrolipoyllysine (R02569, EC 2.3.1.12). Catalysed by pyruvate dehydrogenase E2 component (dihydrolipoyllysine-residue acetyltransferase): CGSHiEE_03900.
* Alternative to steps 1-3: Pyruvate => Acetyl-CoA. Pyruvate + CoA + NAD+ <=> Acetyl-CoA + CO2 + NADH + H+ (R00209, EC 1.2.1.104). Catalysed by pyruvate dehydrogenase E1 component: aceE; dihydrolipoyl dehydrogenase: CGSHiEE_03895; pyruvate dehydrogenase E2 component (dihydrolipoyllysine-residue acetyltransferase): CGSHiEE_03900.
(4) Enzyme N6-(dihydrolipoyl)lysine <=> Enzyme N6-(lipoyl)lysine. Reaction R07618 (CGSHiEE_03895), as in step 3 of module M00011.

Further reactions
* Oxaloacetate => Phosphoenolpyruvate. ATP + Oxaloacetate <=> ADP + Phosphoenolpyruvate + CO2 (R00341, EC 4.1.1.49). Catalysed by phosphoenolpyruvate carboxykinase (ATP): CGSHiEE_08015.

Modules complete in this genome
* Citrate cycle, second carbon oxidation, 2-oxoglutarate => oxaloacetate (M00011)
* Gluconeogenesis, oxaloacetate => fructose-6P (M00003)
* Pyruvate oxidation, pyruvate => acetyl-CoA (M00307)
